Pathway: Butanoate metabolism - Elizabethkingia anophelis FMS-007
KEGG pathway emn00650
Organism: Elizabethkingia anophelis FMS-007 (Prokaryotes > Bacteria > Bacteroidota > Elizabethkingia)
Genes are placed on KEGG's reference pathway by orthology. The organism may not use every step.
Class: Metabolism > Carbohydrate metabolism

Ketone body biosynthesis, acetyl-CoA => acetoacetate/3-hydroxybutyrate/acetone (module M00088, partly present):
1. Acetyl-CoA <=> Acetoacetyl-CoA. 2 Acetyl-CoA <=> CoA + Acetoacetyl-CoA (R00238, EC 2.3.1.9). Catalysed by acetyl-CoA C-acetyltransferase: M876_02800, M876_02815, M876_08365.
2. Acetoacetyl-CoA + Acetyl-CoA => (S)-3-Hydroxy-3-methylglutaryl-CoA. (S)-3-Hydroxy-3-methylglutaryl-CoA + CoA <=> Acetyl-CoA + H2O + Acetoacetyl-CoA (R01978, EC 2.3.3.10). Catalysed by hydroxymethylglutaryl-CoA synthase: M876_12820.
3. (S)-3-Hydroxy-3-methylglutaryl-CoA => Acetoacetate + Acetyl-CoA. (S)-3-Hydroxy-3-methylglutaryl-CoA <=> Acetyl-CoA + Acetoacetate (R01360, EC 4.1.3.4). Catalysed by hydroxymethylglutaryl-CoA lyase: M876_17995.
4. Acetoacetate <=> (R)-3-Hydroxybutanoate. Reaction R01361. No gene is listed for this step.
5. From the product of step 3: Acetoacetate => Acetone. Reaction R01366. No gene is listed for this step.

Further reactions:
  Succinate semialdehyde => Succinate. Succinate semialdehyde + NAD+ + H2O <=> Succinate + NADH + H+ (R00713, EC 1.2.1.16). Catalysed by succinate-semialdehyde dehydrogenase / glutarate-semialdehyde dehydrogenase: M876_00615.
  Succinate semialdehyde => Succinate. Succinate semialdehyde + NADP+ + H2O <=> Succinate + NADPH + H+ (R00714, EC 1.2.1.16, 1.2.1.79). Catalysed by succinate-semialdehyde dehydrogenase / glutarate-semialdehyde dehydrogenase: M876_00615.
  Acetoacetate <=> Acetoacetyl-CoA. Succinyl-CoA + Acetoacetate <=> Succinate + Acetoacetyl-CoA (R00410, EC 2.8.3.5). Catalysed by 3-oxoacid CoA-transferase subunit A: M876_07230; 3-oxoacid CoA-transferase subunit B: M876_07225.
  Succinate <=> Fumarate. Quinone + Succinate <=> Hydroquinone + Fumarate (R02164, EC 1.3.5.1). Catalysed by succinate dehydrogenase flavoprotein subunit: sdhA (M876_00555), sdhA (M876_02710); succinate dehydrogenase iron-sulfur subunit: M876_00560, M876_02715; succinate dehydrogenase cytochrome b subunit: M876_00550, M876_02705.
  Pyruvate => (S)-2-Acetolactate. (S)-2-Acetolactate + CO2 <=> 2 Pyruvate (R00226, EC 2.2.1.6). Catalysed by acetolactate synthase I/II/III large subunit: M876_14245; acetolactate synthase I/III small subunit: M876_14240.
  (S)-2-Acetolactate => (R)-Acetoin. (S)-2-Acetolactate <=> (R)-Acetoin + CO2 (R02948, EC 4.1.1.5). Catalysed by acetolactate decarboxylase: M876_16580.
  Crotonoyl-CoA => Butanoyl-CoA. Butanoyl-CoA + NAD+ <=> Crotonoyl-CoA + NADH + H+ (R01171, EC 1.3.1.44). Catalysed by enoyl-[acyl-carrier protein] reductase / trans-2-enoyl-CoA reductase (NAD+): M876_11965.
  Crotonoyl-CoA <=> (S)-3-Hydroxybutanoyl-CoA. (S)-3-Hydroxybutanoyl-CoA <=> Crotonoyl-CoA + H2O (R03026, EC 4.2.1.150). Catalysed by short-chain-enoyl-CoA hydratase: M876_16020.
  (S)-3-Hydroxybutanoyl-CoA <=> Acetoacetyl-CoA. (S)-3-Hydroxybutanoyl-CoA + NAD+ <=> Acetoacetyl-CoA + NADH + H+ (R01975, EC 1.1.1.35). Catalysed by 3-hydroxyacyl-CoA dehydrogenase: M876_02675; 3-hydroxyacyl-CoA dehydrogenase: M876_08245.
  (S)-3-Hydroxybutanoyl-CoA <=> Acetoacetyl-CoA. (S)-3-Hydroxybutanoyl-CoA + NADP+ <=> Acetoacetyl-CoA + NADPH + H+ (R01976, EC 1.1.1.157). Catalysed by 3-hydroxybutyryl-CoA dehydrogenase: M876_05150, M876_14430.
